Aminosugar metabolism in Campylobacter jejuni subsp jejuni LMG 23216
Subsystem of AGORA2 Campylobacter jejuni subsp jejuni LMG 23216, a genome-scale metabolic model of Campylobacter jejuni subsp jejuni LMG 23216, version 2.01. It holds 11 reactions and 12 genes.

1. N-Acetylneuraminate 9-Phosphate Pyruvate-Lyase (Pyruvate-Phosphorylating), EC 2.5.1.57
   N-acetyl-D-mannosamine 6-phosphate(2-) + H2O + Phosphoenolpyruvate -> N-Acetylneuraminate 9-phosphate + phosphate  (cytosol)
   Genes: WP_002870527.1

2. UDPglucosamine 4-epimerase
   UDP-glucosamine <-> UDP-galactosamine  (cytosol)
   Genes: CJE100_RS06925 or WP_002870504.1 or CJE100_RS00820

3. Glutamine-Fructose-6-Phosphate Transaminase, EC 2.6.1.16
   D-Fructose 6-phosphate + L-glutamine -> D-Glucosamine 6-phosphate + L-glutamate  (cytosol)
   Genes: 889239.3.862.peg

4. UDP-N-Acetylglucosamine Diphosphorylase, EC 2.7.7.23
   N-Acetyl-D-glucosamine 1-phosphate + H+ + UTP -> Diphosphate + UDP-N-acetyl-alpha-D-glucosamine(2-)  (cytosol)

5. UDP-N-acetylglucosamine 2-epimerase, EC 5.1.3.14
   UDP-N-acetyl-alpha-D-glucosamine(2-) <-> UDP-N-acetyl-D-mannosamine  (cytosol)
   Genes: WP_002870495.1 or CJE100_RS06975

6. UDP-N-acetyl-D-glucosamine 2-epimerase (Hydrolysis), EC 3.2.1.183, 5.1.3.14, 5.1.3.7
   H2O + UDP-N-acetyl-alpha-D-glucosamine(2-) <-> N-acetyl-D-mannosamine + H+ + UDP  (cytosol)
   Genes: WP_002870495.1 or CJE100_RS06975

7. N-acetylneuraminate synthase, EC 2.5.1.56, 4.1.3.19
   N-acetyl-D-mannosamine + H2O + Phosphoenolpyruvate -> N-acetylneuraminate + phosphate  (cytosol)
   Genes: (CJE100_RS06970 or WP_002870496.1) or WP_002870527.1

8. CMP Sialic Acid Synthase, EC 2.7.7.43
   N-acetylneuraminate + CTP -> CMP-N-acetyl-beta-neuraminate(2-) + Diphosphate  (cytosol)
   Genes: CJE100_RS06980

9. UDP-N-Acetylglucosamine 4-Epimerase, EC 5.1.3.7
   UDP-N-acetyl-alpha-D-glucosamine(2-) <-> UDP-N-acetyl-D-galactosamine(2-)  (cytosol)
   Genes: CJE100_RS00820 or WP_002870504.1 or CJE100_RS06925

10. UDP-N-acetylglucosamine acyltransferase, EC 2.3.1.129
   (R)-3-Hydroxytetradecanoyl-[acyl-carrier protein] + UDP-N-acetyl-alpha-D-glucosamine(2-) <-> acyl carrier protein + UDP-3-O-(3-hydroxytetradecanoyl)-N-acetylglucosamine  (cytosol)
   Genes: CJE100_RS04680 or WP_002870854.1

11. UDP-N-acetylglucosamine 1-carboxyvinyltransferase (EC 2.5.1.7)
   Phosphoenolpyruvate + UDP-N-acetyl-alpha-D-glucosamine(2-) <-> phosphate + UDP-N-acetyl-3-O-(1-carboxyvinyl)-D-glucosamine  (cytosol)

Genes: WP_002870527.1, CJE100_RS06970, WP_002870496.1, CJE100_RS06980, CJE100_RS06925, WP_002870504.1, CJE100_RS00820, 889239.3.862.peg, WP_002870495.1, CJE100_RS06975, CJE100_RS04680, WP_002870854.1